One subsystem of 862517.3 (emmamglass/ProbioticsAndWomensHealth), a genome-scale metabolic model of Peptoniphilus duerdenii ATCC BAA-1640: 3 reactions and 6 genes.
The model file names no subsystems; reactions are grouped by the subsystem or pathway that their identifiers have in BiGG, VMH, KEGG or MetaCyc, so a group may be only a fragment of its pathway.
Gene identifiers with a prefix, such as ful:C4N20_08085, appear to be sequence matches in KEGG and can belong to other species.

- Cyanobenzene + 2 H2O ⇌ NH3 + Benzoate in the cytosol. Nitrile aminohydrolase (EC 3.5.5.1), encoded by ful:C4N20_08085.
- Vanillin + H2O + NAD ⇌ Vanillate + NADH + 2 H+ in the cytosol. vanillin:NAD oxidoreductase (EC 1.2.1.67), encoded by pstg:E8M01_18255.
- Benzamide + H2O → NH3 + Benzoate in the cytosol. Acylamide aminohydrolase (EC 3.5.1.4), encoded by lagg:B0E33_10030 or paef:R50345_07360 or pjd:Pjdr2_0528 or vei:Veis_0353.

Subsystem: Aminobenzoate degradation